staphylopine biosynthesis in an organism or community that the file does not name
Subsystem of GCA_001314995.1 (dienerlab/2026_strain_course), a genome-scale metabolic model of an organism or community that the file does not name. It holds 5 reactions and 3 genes.

reaction | equation | compartment | EC | gene rule | PMID
glutamine racemase | L-Glutamine <-> D-Glutamine | cytosol | 5.1.1.10, 5.1.1.1 | CP012938_1_1405 or CP012938_1_4275 or CP012938_1_4319 | -
serine racemase | L-Serine <-> D-Serine | cytosol | 5.1.1.10, 5.1.1.1 | CP012938_1_1405 or CP012938_1_4275 or CP012938_1_4319 | -
ornithine racemase | Ornithine <-> D-Ornithine | cytosol | 5.1.1.10, 5.1.1.1 | CP012938_1_1405 or CP012938_1_4275 or CP012938_1_4319 | -
2-Amino-3-mercaptopropionic acid racemase | L-Cysteine <-> D-Cysteine | cytosol | 5.1.1.10, 5.1.1.1 | CP012938_1_1405 or CP012938_1_4275 or CP012938_1_4319 | -
amino-acid racemase | L-Amino acid <-> D-Amino acid | cytosol | 5.1.1.10, 5.1.1.1 | CP012938_1_1405 or CP012938_1_4275 or CP012938_1_4319 | -